AGORA2 Streptococcus gallolyticus UCN34: Drug metabolism
Organism: Streptococcus gallolyticus UCN34
3 reactions and 2 genes.

1. Chloramphenicol Microbiota nitroreduction
   Chloramphenicol + H+ + NADPH ⇌ H2O + NADP+ + Nitrosochloramphenicol  (cytosol)
   Genes: 637909.5.1614.peg or 637909.5.923.peg

2. Clonazepam Microbiota nitroreduction
   Clonazepam + 3 H+ + 3 NADPH ⇌ 7-Aminoclonazepam + 2 H2O + 3 NADP+  (cytosol)
   Genes: 637909.5.1614.peg or 637909.5.923.peg

3. Nitrazepam Microbiota nitroreduction
   3 H+ + 3 NADPH + Nitrazepam, Benzalin, Neozepam ⇌ 7-Amino Nitrozepam + 2 H2O + 3 NADP+  (cytosol)
   Genes: 637909.5.1614.peg or 637909.5.923.peg

Genes: 637909.5.1614.peg, 637909.5.923.peg